Valine, leucine, and isoleucine metabolism in Vibrio parahaemolyticus AN 5034
Subsystem of AGORA2 Vibrio parahaemolyticus AN 5034, a genome-scale metabolic model of Vibrio parahaemolyticus AN 5034, version 2.01. It holds 48 reactions and 58 genes.

- 2-methylbutanoyl-CoA(4-) + dihydrolipoamide <-> S-(2-Methylbutanoyl)-dihydrolipoamide + Coenzyme A in the cytosol. (S)-2-methylbutanoyl-CoA:enzyme N6-(dihydrolipoyl)lysine S-(2-methylbutanoyl)transferase (EC 2.3.1.168), encoded by VIPARAN5034_RS06290.
- dihydrolipoamide + Isovaleryl-CoA <-> S-(2-Methylbutanoyl)-dihydrolipoamide + Coenzyme A in the cytosol. 3-methylbutanoyl-CoA:enzyme N6-(dihydrolipoyl)lysine (EC 2.3.1.168), encoded by VIPARAN5034_RS06290.
- 2-Methyl-1-hydroxybutyl-TPP + lipoamide <-> S-(2-Methylbutanoyl)-dihydrolipoamide + Thiamine diphosphate in the cytosol. LPAMMBT2 (EC 1.2.4.4), encoded by VIPARAN5034_RS06300 and VIPARAN5034_RS06295.
- 3-methyl-2-oxobutanoate + proton + Thiamine diphosphate -> 2-Methyl-1-hydroxypropyl-TPP + Carbon dioxide in the cytosol. Branched-chain alpha-keto acid dehydrogenase, E1 component, beta subunit (EC 1.2.4.4), encoded by VIPARAN5034_RS06300 and VIPARAN5034_RS06295.
- 2-Methyl-1-hydroxypropyl-TPP + lipoamide <-> S-(2-Methylpropanoyl)-dihydrolipoamide + Thiamine diphosphate in the cytosol. LPAMMPT (EC 1.2.4.4), encoded by VIPARAN5034_RS06295 and VIPARAN5034_RS06300.
- dihydrolipoamide + isobutyryl-CoA(4-) <-> S-(2-Methylpropanoyl)-dihydrolipoamide + Coenzyme A in the cytosol. 2-methylpropanoyl-coa[c]:enzyme N6-(dihydrolipoyl)lysine (EC 2.3.1.168), encoded by VIPARAN5034_RS06290.
- 3-methyl-2-oxopentanoate + proton + Thiamine diphosphate -> 2-Methyl-1-hydroxybutyl-TPP + Carbon dioxide in the cytosol. 3 methyl 2 oxopentanoate decarboxylase (EC 1.2.4.4), encoded by VIPARAN5034_RS06295 and VIPARAN5034_RS06300.
- 4-methyl-2-oxopentanoate + proton + Thiamine diphosphate -> 3-Methyl-1-hydroxybutyl-TPP + Carbon dioxide in the cytosol. 4-methyl-2-oxopentanoate decarboxylase (EC 1.2.4.4), encoded by VIPARAN5034_RS06300 and VIPARAN5034_RS06295.
- 3-Methyl-1-hydroxybutyl-TPP + lipoamide <-> S-(3-Methylbutanoyl)-dihydrolipoamide + Thiamine diphosphate in the cytosol. LPAMMBT (EC 1.2.4.4), encoded by VIPARAN5034_RS06295 and VIPARAN5034_RS06300.
- 2-Oxobutanoate + Hydroxy ethyl Thiamin diphosphate <-> (S)-2-Aceto-2-hydroxybutanoate + Thiamine diphosphate in the cytosol. (S)-2-Aceto-2-hydroxybutanoate pyruvate-lyase (carboxylating) (EC 2.2.1.6), encoded by 563773.3.1857_6.peg or 563773.3.1858_7.peg or 563773.3.309_6.peg or 563773.3.310_7.peg.
- (S)-2-Aceto-2-hydroxybutanoate <-> (R)-3-Hydroxy-3-methyl-2-oxopentanoate in the cytosol. (S)-2-Aceto-2-hydroxybutanoate isomerase (EC 1.1.1.86, 5.4.99.3), encoded by (VIPARAN5034_RS07640 or WP_005455226.1) or (WP_005455226.1 or VIPARAN5034_RS07640).
- (R)-2,3-Dihydroxy-3-methylpentanoate + Nicotinamide adenine dinucleotide phosphate <-> (R)-3-Hydroxy-3-methyl-2-oxopentanoate + proton + Nicotinamide adenine dinucleotide phosphate - reduced in the cytosol. (R)-2,3-Dihydroxy-3-methylpentanoate:NADP+ oxidoreductase (EC 1.1.1.86), encoded by (VIPARAN5034_RS07640 or WP_005455226.1) or (VIPARAN5034_RS07640 or WP_005455226.1).
- (S)-2-Aceto-2-hydroxybutanoate + proton + Nicotinamide adenine dinucleotide phosphate - reduced <-> (R)-2,3-Dihydroxy-3-methylpentanoate + Nicotinamide adenine dinucleotide phosphate in the cytosol. ketol-acid reductoisomerase (2-Acetolactate) (EC 1.1.1.86), encoded by 563773.3.1534.peg.
- (R)-2,3-Dihydroxy-3-methylpentanoate -> 3-methyl-2-oxopentanoate + Water in the cytosol. Dihydroxy-acid dehydratase (2,3-dihydroxy-3-methylpentanoate) (EC 4.2.1.9), encoded by 563773.3.312.peg.
- 2-Oxoglutarate + L-isoleucine <-> 3-methyl-2-oxopentanoate + L-glutamate in the cytosol. Isoleucine Transaminase (EC 2.6.1.42), encoded by 563773.3.311_18.peg.
- 2-Oxoglutarate + L-leucine <-> 4-methyl-2-oxopentanoate + L-glutamate in the cytosol. Leucine Transaminase (EC 2.6.1.42, 2.6.1.6, 2.6.1.67), encoded by 563773.3.311_18.peg.
- 4-methyl-2-oxopentanoate + Coenzyme A + Nicotinamide adenine dinucleotide <-> Carbon dioxide + Isovaleryl-CoA + Nicotinamide adenine dinucleotide - reduced in the cytosol. 2-oxoisovalerate dehydrogenase (acylating; 4-methyl-2-oxopentaoate) (EC 1.2.1.25), no gene assigned.
- Flavin adenine dinucleotide oxidized + Isovaleryl-CoA <-> 3-methylbut-2-enoyl-CoA(4-) + Flavin adenine dinucleotide reduced in the cytosol. 3-Methylbutanoyl-CoA:(acceptor) 2,3-oxidoreductase (EC 1.3.8.4), encoded by VIPARAN5034_RS18520 or VIPARAN5034_RS06160.
- 3-methylbut-2-enoyl-CoA(4-) + ATP + Bicarbonate <-> trans-3-methylglutaconyl-CoA(5-) + ADP + proton + hydrogenphosphate in the cytosol. Methylcrotonyl-CoA carboxylase (EC 6.4.1.4), encoded by VIPARAN5034_RS18535 or (unknown gene and (VIPARAN5034_RS18525 or VIPARAN5034_RS06155)).
- Hydroxymethylglutaryl-CoA <-> trans-3-methylglutaconyl-CoA(5-) + Water in the cytosol. (S)-3-Hydroxy-3-methylglutaryl-CoA hydro-lyase (EC 4.2.1.18), encoded by (VIPARAN5034_RS18530 or VIPARAN5034_RS06150) or (VIPARAN5034_RS06150 or VIPARAN5034_RS18530).
- 2-Oxoglutarate + L-valine <-> 3-methyl-2-oxobutanoate + L-glutamate in the cytosol. Valine Transaminase (EC 2.6.1.42, 2.6.1.6), encoded by 563773.3.311_18.peg.
- 3-Carboxy-3-hydroxy-4-methylpentanoate + Coenzyme A + proton <-> 3-methyl-2-oxobutanoate + Acetyl-CoA + Water in the cytosol. 3-methyl-2-oxobutanoate synthase (EC 2.3.3.13, 4.1.3.12), encoded by 563773.3.1850.peg.
- Pyruvate + L-valine <-> 3-methyl-2-oxobutanoate + L-alanine in the cytosol. Valine-pyruvate aminotransferase, reversible (EC 2.6.1.66), encoded by 563773.3.350.peg.
- proton + Pyruvate + Thiamine diphosphate -> Carbon dioxide + Hydroxy ethyl Thiamin diphosphate in the cytosol. pyruvatethiamin diphosphate acetaldehydetransferase (EC 2.2.1.6), encoded by ((VIPARAN5034_RS09265 or VIPARAN5034_RS01555 or WP_005459526.1) and (VIPARAN5034_RS09260 or VIPARAN5034_RS01550)) or VIPARAN5034_RS14350 or (WP_005480580.1 or WP_005378958.1).
- (S)-2-Acetolactate + Thiamine diphosphate <-> Hydroxy ethyl Thiamin diphosphate + Pyruvate in the cytosol. 2-Acetolactate pyruvate-lyase (carboxylating) (EC 2.2.1.6), encoded by 563773.3.1857_6.peg or 563773.3.1858_7.peg or 563773.3.309_6.peg or 563773.3.310_7.peg.
- proton + 2 Pyruvate -> (S)-2-Acetolactate + Carbon dioxide in the cytosol. acetolactate synthase (EC 2.2.1.6), encoded by WP_005480580.1 or WP_005378958.1.
- (S)-2-Acetolactate <-> 2-Oxo-3-hydroxyisovalerate in the cytosol. (S)-2-Acetolactate isomerase (EC 5.4.99.3, 1.1.1.86), encoded by 563773.3.1534.peg.
- (R)-2,3-Dihydroxy-3-methylbutanoate + Nicotinamide adenine dinucleotide phosphate <-> 2-Oxo-3-hydroxyisovalerate + proton + Nicotinamide adenine dinucleotide phosphate - reduced in the cytosol. ketol-acid reductoisomerase (2,3-dihydroxy-3-methylbutanoate) (EC 1.1.1.86), encoded by 563773.3.1534.peg.
- (R)-2,3-Dihydroxy-3-methylbutanoate + Nicotinamide adenine dinucleotide phosphate <-> (S)-2-Acetolactate + proton + Nicotinamide adenine dinucleotide phosphate - reduced in the cytosol. ketol-acid reductoisomerase (2,3-dihydroxy-3-methylbutanoate) (EC 1.1.1.86), encoded by 563773.3.1534.peg.
- S-Acetyldihydrolipoamide + Thiamine diphosphate -> Hydroxy ethyl Thiamin diphosphate + lipoamide in the cytosol. Lipoamide synthase (EC 1.2.4.1), encoded by VIPARAN5034_RS14350.
- 2-methylbutanoyl-CoA(4-) + Flavin adenine dinucleotide oxidized <-> 2-methylcrotonoyl-CoA(4-) + Flavin adenine dinucleotide reduced in the cytosol. (S)-2-methylbutanoyl-coa[c]:acceptor 2,3-oxidoreductase (EC 1.3.8.1, 1.3.8.7, 1.3.99.12), encoded by VIPARAN5034_RS18500 or VIPARAN5034_RS06180.
- 2 2-methylbutanoyl-CoA(4-) + O2 -> 2 2-methylcrotonoyl-CoA(4-) + 2 Water in the cytosol. (S)-2-methylbutanoyl-CoA:oxygen 2,3-oxidoreductase (EC 1.3.8.1), encoded by VIPARAN5034_RS04845 or VIPARAN5034_RS03305.
- 2 isobutyryl-CoA(4-) + O2 -> 2 2-Methylprop-2-enoyl-CoA + 2 Water in the cytosol. acyl-CoA dehydrogenase (Isobutiryl-CoA) (EC 1.3.8.1), encoded by VIPARAN5034_RS03305 or VIPARAN5034_RS04845.
- Flavin adenine dinucleotide oxidized + isobutyryl-CoA(4-) <-> 2-Methylprop-2-enoyl-CoA + Flavin adenine dinucleotide reduced in the cytosol. 2-Methylpropanoyl-coa[c]:(acceptor) 2,3-oxidoreductase (EC 1.3.8.1, 1.3.8.7, 1.3.99.12), encoded by VIPARAN5034_RS18500 or VIPARAN5034_RS06180.
- L-leucine <-> (3R)-beta-Leucine in the cytosol. (2S)-alpha-Leucine 2,3-aminomutase, encoded by VIPARAN5034_RS10865.
- (R)-2,3-Dihydroxy-3-methylbutanoate -> 3-methyl-2-oxobutanoate + Water in the cytosol. dihydroxy-acid dehydratase (2,3-dihydroxy-3-methylbutanoate) (EC 4.2.1.9), encoded by 563773.3.312.peg.
- 3-hydroxy-2-methylpropanoate + Nicotinamide adenine dinucleotide -> 2-methyl-3-oxopropanoate + proton + Nicotinamide adenine dinucleotide - reduced in the cytosol. 3 hydroxyisobutyrate dehydrogenase (EC 1.1.1.31), encoded by (VIPARAN5034_RS18485 or WP_005477273.1 or VIPARAN5034_RS06195 or WP_005455759.1 or WP_005478191.1) or (VIPARAN5034_RS01795 or VIPARAN5034_RS13240) or (WP_005477273.1 or VIPARAN5034_RS18485 or VIPARAN5034_RS06195 or WP_005455759.1 or WP_005478191.1).
- 2-methyl-3-oxopropanoate + Coenzyme A + Nicotinamide adenine dinucleotide -> Carbon dioxide + Nicotinamide adenine dinucleotide - reduced + Propanoyl-CoA in the cytosol. methylmalonate-semialdehyde dehydrogenase (EC 1.2.1.27), encoded by VIPARAN5034_RS06175 or VIPARAN5034_RS18505.
- D-erythro-3-Methylmalate + Nicotinamide adenine dinucleotide -> 2-Oxobutanoate + Carbon dioxide + Nicotinamide adenine dinucleotide - reduced in the cytosol. (2R,3S)-3-methylmalate:NAD+ oxidoreductase, encoded by 563773.3.1849.peg.
- 3-Carboxy-2-hydroxy-4-methylpentanoate + Nicotinamide adenine dinucleotide <-> 3-Carboxy-4-methyl-2-oxopentanoate + proton + Nicotinamide adenine dinucleotide - reduced in the cytosol. 3-isopropylmalate dehydrogenase (EC 1.1.1.85), encoded by 563773.3.1849.peg.
- 3-Carboxy-4-methyl-2-oxopentanoate + proton -> 4-methyl-2-oxopentanoate + Carbon dioxide in the cytosol. 2-Oxo-4-methyl-3-carboxypentanoate decarboxylation (EC 1.1.1.85), no gene assigned.
- 3-Carboxy-2-hydroxy-4-methylpentanoate <-> 2-Isopropylmaleate + Water in the cytosol. 3-isopropylmalate dehydratase (EC 4.2.1.33), encoded by 563773.3.1847_16.peg or 563773.3.1848_15.peg.
- 2-Isopropylmaleate + Water <-> 3-Carboxy-3-hydroxy-4-methylpentanoate in the cytosol. 2-isopropylmalate hydratase (EC 4.2.1.33), encoded by 563773.3.1847_16.peg or 563773.3.1848_15.peg.
- 2-methylacetoacetyl-CoA(4-) + Coenzyme A -> Acetyl-CoA + Propanoyl-CoA in the cytosol. 2-Methylacetyl-CoA thiolase (EC 2.3.1.16), encoded by (VIPARAN5034_RS18510 or VIPARAN5034_RS06170) or (WP_005457699.1 or VIPARAN5034_RS18890 or VIPARAN5034_RS01790 or WP_005458696.1 or VIPARAN5034_RS13235).
- L-erythro-3-Methylmalyl-CoA <-> Water + proton + Mesaconyl-CoA in the cytosol. (2R,3S)-2-methylmalyl-CoA hydro-lyase (2-methylfumaryl-CoA-forming), encoded by VIPARAN5034_RS13240 or WP_005483393.1 or WP_005477237.1 or WP_005483360.1 or WP_005477106.1 or VIPARAN5034_RS01795.
- Coenzyme A + 3-oxopropanoate + Nicotinamide adenine dinucleotide -> Acetyl-CoA + Carbon dioxide + Nicotinamide adenine dinucleotide - reduced in the cytosol. methylmalonate-semialdehyde dehydrogenase (malonic semialdehyde) (EC 1.2.1.27), encoded by VIPARAN5034_RS18505 or VIPARAN5034_RS06175.
- Acetoacetate + Succinyl-CoA -> Acetoacetyl-CoA + Succinate in the cytosol. 3-oxoacid CoA-transferase (Succinyl-CoA: acetoacetate) (EC 2.8.3.5), no gene assigned.
- proton + L-valine <-> Carbon dioxide + Isobutylamine in the cytosol. L-Valine carboxy-lyase, encoded by WP_005481757.1.